Biosynthesis of various secondary metabolites - part 2 in an organism or community that the file does not name
Subsystem of caujManual5a (davinsaviro/21soilGEMs), a genome-scale metabolic model of an organism or community that the file does not name. It holds 6 reactions and 20 genes.

1. Anthranilate:CoA ligase (AMP-forming) (R00982), EC 6.2.1.32
   ATP + CoA + Anthranilate <-> Diphosphate + AMP + Anthraniloyl-CoA  (cytoplasm)
   Genes: Cau_ji_chr_4143 or Cau_ji_chr_3392
   Note: Included by getKEGGModelForOrganism (using HMMs)

2. feruloyl-CoA hydro-lyase/vanillin-lyase (acetyl-CoA-forming) (R05772), EC 4.1.2.61
   H2O + Feruloyl-CoA <-> 4-Hydroxy-3-methoxyphenyl-beta-hydroxypropanoyl-CoA  (cytoplasm)
   Genes: Cau_ji_chr_2663
   Note: Included by getKEGGModelForOrganism (using HMMs)

3. feruloyl-CoA hydro-lyase/vanillin-lyase (acetyl-CoA-forming) (R05773), EC 4.1.2.61
   4-Hydroxy-3-methoxyphenyl-beta-hydroxypropanoyl-CoA <-> Acetyl-CoA + 4-Hydroxy-3-methoxy-benzaldehyde  (cytoplasm)
   Genes: Cau_ji_chr_2663
   Note: Included by getKEGGModelForOrganism (using HMMs)

4. kanosamine-6-phosphate:2-oxoglutarate aminotransferase (R10698), EC 2.6.1.104
   2-Oxoglutarate + Kanosamine 6-phosphate <-> L-Glutamate + 3-Dehydro-D-glucose 6-phosphate  (cytoplasm)
   Genes: Cau_ji_chr_4471
   Note: Included by getKEGGModelForOrganism (using HMMs)

5. R11068
   L-Phenylalanine + 3-[(1R,2S,5R,6S)-5-Hydroxy-7-oxabicyclo[4.1.0]heptan-2-yl]-2-oxopropanoate <-> Phenylpyruvate + L-Dihydroanticapsin  (cytoplasm)
   Genes: Cau_ji_chr_1862
   Note: Included by getKEGGModelForOrganism (using HMMs)

6. L-dihydroanticapsin:NAD+ oxidoreductase (R10917), EC 1.1.1.385
   NAD+ + L-Dihydroanticapsin <-> NADH + H+ + L-Anticapsin  (cytoplasm)
   Genes: Cau_ji_chr_3113 or Cau_ji_chr_0554 or Cau_ji_chr_3969 or Cau_ji_chr_2158 or Cau_ji_chr_0014 or Cau_ji_chr_2653 or Cau_ji_chr_2968 or Cau_ji_chr_1169 or Cau_ji_chr_0119 or Cau_ji_chr_2794 or Cau_ji_chr_3613 or Cau_ji_chr_1539 or Cau_ji_chr_1173 or Cau_ji_chr_1977 or Cau_ji_chr_4636
   Note: Included by getKEGGModelForOrganism (using HMMs)

Genes: Cau_ji_chr_4143, Cau_ji_chr_3392, Cau_ji_chr_2663, Cau_ji_chr_4471, Cau_ji_chr_3113, Cau_ji_chr_0554, Cau_ji_chr_3969, Cau_ji_chr_2158, Cau_ji_chr_0014, Cau_ji_chr_2653, Cau_ji_chr_2968, Cau_ji_chr_1169, Cau_ji_chr_0119, Cau_ji_chr_2794, Cau_ji_chr_3613, Cau_ji_chr_1539, Cau_ji_chr_1173, Cau_ji_chr_1977, Cau_ji_chr_4636, Cau_ji_chr_1862